tRNA charging in an organism or community that the file does not name
Subsystem of L_lactis_310 (DriesClose/Validation-PaRMMoSaHN), a genome-scale metabolic model of an organism or community that the file does not name. It holds 20 reactions and 21 genes.

1. L-Tyrosine:tRNA(Tyr) ligase (AMP-forming) (rxn06280_c0), EC 6.1.1.1
   ATP + L-Tyrosine + tRNA(Tyr) <-> PPi + H+ + AMP + L-Tyrosyl-tRNA(Tyr)  (cytosol)
   Genes: MAHDIM_02555

2. L-Alanine:tRNA(Ala) ligase (AMP-forming) (rxn06300_c0), EC 6.1.1.7
   ATP + L-Alanine + tRNA(Ala) <-> PPi + H+ + AMP + L-Alanyl-tRNA  (cytosol)
   Genes: MAHDIM_09720

3. L-Arginine:tRNA(Arg) ligase (AMP-forming) (rxn06432_c0), EC 6.1.1.19
   ATP + L-Arginine + tRNA(Arg) <-> PPi + H+ + AMP + L-Arginyl-tRNA  (cytosol)
   Genes: MAHDIM_11710

4. L-Asparagine:tRNA(Asn) ligase (AMP-forming) (rxn06434_c0), EC 6.1.1.22
   ATP + L-Asparagine + tRNA(Asn) <-> PPi + H+ + AMP + Asn-tRNA(Asn)  (cytosol)
   Genes: MAHDIM_10400

5. L-Cysteine:tRNA(Cys) ligase (AMP-forming) (rxn06435_c0), EC 6.1.1.16
   ATP + L-Cysteine + tRNA(Cys) <-> PPi + H+ + AMP + L-Cysteinyl-tRNA(Cys)  (cytosol)
   Genes: MAHDIM_10770

6. L-Glutamine:tRNA(Gln) ligase (AMP-forming) (rxn06437_c0), EC 6.1.1.18
   ATP + L-Glutamine + tRNA(Gln) <-> PPi + H+ + AMP + Gln-tRNA(Gln)  (cytosol)

7. Glycine:tRNA(Gly) ligase (AMP-forming) (rxn06438_c0), EC 6.1.1.14
   ATP + Glycine + tRNA(Gly) -> PPi + H+ + AMP + Glycyl-tRNA(Gly)  (cytosol)
   Genes: MAHDIM_06280 and MAHDIM_06285

8. L-Histidine:tRNA(His) ligase (AMP-forming) (rxn06439_c0), EC 6.1.1.21
   ATP + L-Histidine + tRNA(His) <-> PPi + H+ + AMP + L-Histidyl-tRNA(His)  (cytosol)
   Genes: MAHDIM_11345

9. L-Isoleucine:tRNA(Ile) ligase (AMP-forming) (rxn06440_c0), EC 6.1.1.5
   ATP + L-Isoleucine + tRNA(Ile) -> PPi + H+ + AMP + L-Isoleucyl-tRNA(Ile)  (cytosol)
   Genes: MAHDIM_10835 or MAHDIM_12325

10. L-Leucine:tRNA(Leu) ligase (AMP-forming) (rxn06441_c0), EC 6.1.1.4
   ATP + L-Leucine + tRNA(Leu) <-> PPi + H+ + AMP + L-Leucyl-tRNA  (cytosol)
   Genes: MAHDIM_04825

11. L-Methionine:tRNAMet ligase (AMP-forming) (rxn06443_c0), EC 6.1.1.10
   ATP + L-Methionine + tRNA(Met) <-> PPi + H+ + AMP + L-Methionyl-tRNA  (cytosol)
   Genes: MAHDIM_04710

12. L-Phenylalanine:tRNA(Ala) ligase (AMP-forming) (rxn06444_c0), EC 6.1.1.20
   ATP + L-Phenylalanine + tRNA(Phe) <-> PPi + H+ + AMP + L-Phenylalanyl-tRNA(Phe)  (cytosol)
   Genes: MAHDIM_11225 and MAHDIM_11230

13. L-Proline:tRNA(Pro) ligase (AMP-forming) (rxn06445_c0), EC 6.1.1.15
   ATP + L-Proline + tRNA(Pro) <-> PPi + 2 H+ + AMP + L-Prolyl-tRNA(Pro)  (cytosol)
   Genes: MAHDIM_12125

14. L-Serine:tRNA(Ser) ligase (AMP-forming) (rxn06446_c0), EC 6.1.1.11
   ATP + L-Serine + tRNA(Ser) <-> PPi + 2 H+ + AMP + L-Seryl-tRNA(Ser)  (cytosol)
   Genes: MAHDIM_09660

15. L-Threonine:tRNA(Thr) ligase (AMP-forming) (rxn06447_c0), EC 6.1.1.3
   ATP + L-Threonine + tRNA(Thr) <-> PPi + 2 H+ + AMP + L-Threonyl-tRNA(Thr)  (cytosol)
   Genes: MAHDIM_11130

16. L-Tryptophan -tRNA(Trp) ligase (AMP-forming) (rxn06448_c0), EC 6.1.1.2
   ATP + L-Tryptophan + tRNA(Trp) -> PPi + H+ + AMP + L-Tryptophanyl-tRNA(Trp)  (cytosol)
   Genes: MAHDIM_00685

17. L-Valine:tRNAVal ligase (AMP-forming) (rxn06449_c0), EC 6.1.1.9
   ATP + L-Valine + tRNA(Val) <-> PPi + H+ + AMP + L-Valyl-tRNA(Val)  (cytosol)
   Genes: MAHDIM_10835 or MAHDIM_12325

18. L-Aspartate:tRNA(Asp) ligase (AMP-forming) (rxn06936_c0), EC 6.1.1.23
   ATP + L-Aspartate + tRNA(Asp) <-> PPi + H+ + AMP + L-Aspartyl-tRNA(Asp)  (cytosol)
   Genes: MAHDIM_10400 or MAHDIM_11330

19. L-Glutamate:tRNA(Glu) ligase (AMP-forming) (rxn06937_c0), EC 6.1.1.17
   ATP + L-Glutamate + tRNA-Glu -> PPi + H+ + AMP + L-Glutamyl-tRNA-Glu  (cytosol)
   Genes: MAHDIM_11790

20. Lysyl-tRNA synthetase (rxn08857_c0), EC 6.1.1.6
   ATP + L-Lysine + tRNA(Lys) <-> PPi + H+ + AMP + L-Lysine-tRNA (Lys)  (cytosol)
   Genes: MAHDIM_02495